AGORA2 Pseudomonas putida KT2440: Urea cycle
Organism: Pseudomonas putida KT2440
7 reactions and 9 genes.
Reactions are grouped by the subsystem they have in other AGORA2 strains.

- Acetyl-CoA + L-glutamate → N-acetyl-L-glutamate(2-) + Coenzyme A + proton in the cytoplasm. N-acetylglutamate synthase (EC 2.3.1.1), encoded by 160488.4.1425_19_1.peg or 160488.4.1425_19_1.peg or 160488.4.5532_1.peg.
- N(2)-acetyl-L-ornithine + Water ⇌ Acetate + Ornithine in the cytoplasm. Acetylornithine deacetylase, reversible (EC 3.5.1.14, 3.5.1.16), encoded by 160488.4.228_14.peg or 160488.4.401.peg or 160488.4.4366.peg or 160488.4.4767_10.peg.
- Carbamoyl phosphate + Ornithine ⇌ L-citrulline + proton + hydrogenphosphate in the cytoplasm. ornithine carbamoyltransferase (EC 2.1.3.3), encoded by 160488.4.1063_21.peg or 160488.4.1143_21.peg.
- proton + Ornithine → Carbon dioxide + Putrescine in the cytoplasm. Ornithine Decarboxylase (EC 4.1.1.17), no gene assigned.
- S-Adenosylmethioninamine + Putrescine → 5-Methylthioadenosine + proton + Spermidine in the cytoplasm. Spermidine Synthase (EC 2.5.1.16), no gene assigned.
- 2-acetamido-5-oxopentanoate + Nicotinamide adenine dinucleotide phosphate + hydrogenphosphate ⇌ N-acetyl-L-gamma-glutamyl phosphate(3-) + proton + Nicotinamide adenine dinucleotide phosphate - reduced in the cytoplasm. N-acetyl-g-glutamyl-phosphate reductase (EC 1.2.1.38), encoded by 160488.4.5641.peg.
- L-Glutamate 5-semialdehyde → 1-Pyrroline-5-carboxylate + Water + proton in the cytoplasm. L-Glutamate 5-Semialdehyde Dehydratase (Spontaneous), no gene assigned.